Pathway: 2-Oxocarboxylic acid metabolism - Nostoc punctiforme
KEGG pathway npu01210
Organism: Nostoc punctiforme (Prokaryotes > Bacteria > Cyanobacteriota > Nostoc)
Projected from a reference pathway through KEGG orthologs, so not all of it need apply to this organism.
Class: Pathway map

2-Oxocarboxylic acids, also called 2-oxo acids and alpha-keto acids, are the most elementary set of metabolites that includes pyruvate (2-oxopropanoate), 2-oxobutanoate, oxaloacetate (2-oxosuccinate) and 2-oxoglutarate. This diagram illustrates the architecture of chain extension and modification reaction modules for 2-oxocarboxylic acids. The chain extension module RM001 is a tricarboxylic pathway where acetyl-CoA derived carbon is used to extend the chain length by one. The chain modification modules RM002 (including RM032) and RM033, together with a reductive amination step (RC00006 or RC00036), generate basic and branched-chain amino acids, respectively. The modification module RM030 is used in the biosynthesis of glucosinolates, a class of plant secondary metabolites, for conversion to oxime followed by addition of thio-glucose moiety. Furthermore, the chain extension from 2-oxoadipate to 2-oxosuberate is followed by coenzyme B biosynthesis in methonogenic archaea.

Citrate cycle, first carbon oxidation, oxaloacetate => 2-oxoglutarate (module M00010, complete in this genome)
Step 1: Oxaloacetate + Acetyl-CoA => Citrate. Citrate + CoA <=> Acetyl-CoA + H2O + Oxaloacetate (R00351, EC 2.3.3.1, 2.3.3.5). Catalysed by citrate synthase: Npun_R5627.
Step 2: Citrate => Isocitrate. Citrate <=> cis-Aconitate + H2O (R01325, EC 4.2.1.3). Catalysed by aconitate hydratase 2 / 2-methylisocitrate dehydratase: Npun_F1921. Then: Isocitrate <=> cis-Aconitate + H2O (R01900, EC 4.2.1.3). Catalysed by aconitate hydratase 2 / 2-methylisocitrate dehydratase: Npun_F1921. Alternatively: Citrate <=> Isocitrate (R01324, EC 4.2.1.3). Catalysed by aconitate hydratase 2 / 2-methylisocitrate dehydratase: Npun_F1921.
Step 3: Isocitrate => 2-Oxoglutarate. Isocitrate + NADP+ <=> Oxalosuccinate + NADPH + H+ (R01899, EC 1.1.1.42). Catalysed by isocitrate dehydrogenase: Npun_R5474. Then: Oxalosuccinate <=> 2-Oxoglutarate + CO2 (R00268, EC 1.1.1.42). Catalysed by isocitrate dehydrogenase: Npun_R5474. Alternatively: Isocitrate + NADP+ <=> 2-Oxoglutarate + CO2 + NADPH + H+ (R00267, EC 1.1.1.42). Catalysed by isocitrate dehydrogenase: Npun_R5474.

Ornithine biosynthesis, glutamate => ornithine (module M00028, complete in this genome)
Step 1: L-Glutamate => N-Acetyl-L-glutamate. Acetyl-CoA + L-Glutamate <=> CoA + N-Acetyl-L-glutamate (R00259, EC 2.3.1.1). Catalysed by amino-acid N-acetyltransferase: Npun_R1906; glutamate N-acetyltransferase / amino-acid N-acetyltransferase: Npun_R2358.
Step 2: N-Acetyl-L-glutamate => N-Acetyl-L-glutamate 5-phosphate. ATP + N-Acetyl-L-glutamate <=> ADP + N-Acetyl-L-glutamate 5-phosphate (R02649, EC 2.7.2.8). Catalysed by acetylglutamate kinase: Npun_R6289.
Step 3: N-Acetyl-L-glutamate 5-phosphate => N-Acetyl-L-glutamate 5-semialdehyde. N-Acetyl-L-glutamate 5-semialdehyde + Orthophosphate + NADP+ <=> N-Acetyl-L-glutamate 5-phosphate + NADPH + H+ (R03443, EC 1.2.1.38). Catalysed by N-acetyl-gamma-glutamyl-phosphate reductase: Npun_F3507, Npun_R1561.
Step 4: N-Acetyl-L-glutamate 5-semialdehyde => N-Acetylornithine. N-Acetylornithine + 2-Oxoglutarate <=> N-Acetyl-L-glutamate 5-semialdehyde + L-Glutamate (R02283, EC 2.6.1.11). Catalysed by acetylornithine/N-succinyldiaminopimelate aminotransferase: Npun_R4958.
Step 5: N-Acetylornithine => L-Ornithine. N-Acetylornithine + L-Glutamate <=> L-Ornithine + N-Acetyl-L-glutamate (R02282, EC 2.3.1.35). Catalysed by glutamate N-acetyltransferase / amino-acid N-acetyltransferase: Npun_R2358.

Leucine biosynthesis, 2-oxoisovalerate => 2-oxoisocaproate (module M00432, complete in this genome)
Step 1: 3-Methyl-2-oxobutanoic acid + Acetyl-CoA => alpha-Isopropylmalate. alpha-Isopropylmalate + CoA <=> Acetyl-CoA + 3-Methyl-2-oxobutanoic acid + H2O (R01213, EC 2.3.3.13). Catalysed by 2-isopropylmalate synthase: Npun_F0926, Npun_F4065, Npun_R4081.
Step 2: alpha-Isopropylmalate => (2R,3S)-3-Isopropylmalate. alpha-Isopropylmalate <=> 2-Isopropylmaleate + H2O (R03968, EC 4.2.1.33). Catalysed by 3-isopropylmalate/(R)-2-methylmalate dehydratase large subunit: Npun_F0162; 3-isopropylmalate/(R)-2-methylmalate dehydratase small subunit: Npun_F0163. Then: (2R,3S)-3-Isopropylmalate <=> 2-Isopropylmaleate + H2O (R04001, EC 4.2.1.33). Catalysed by 3-isopropylmalate/(R)-2-methylmalate dehydratase large subunit: Npun_F0162; 3-isopropylmalate/(R)-2-methylmalate dehydratase small subunit: Npun_F0163.
Step 3: (2R,3S)-3-Isopropylmalate => 4-Methyl-2-oxopentanoate. (2R,3S)-3-Isopropylmalate + NAD+ <=> (2S)-2-Isopropyl-3-oxosuccinate + NADH + H+ (R04426, EC 1.1.1.85). Catalysed by 3-isopropylmalate dehydrogenase: Npun_R2802. Then: 4-Methyl-2-oxopentanoate + CO2 <=> (2S)-2-Isopropyl-3-oxosuccinate (R01652). Non-enzymatic.

Pyruvate oxidation, pyruvate => acetyl-CoA (module M00307, complete in this genome)
Step 1: Pyruvate + Thiamin diphosphate => 2-(alpha-Hydroxyethyl)thiamine diphosphate. Pyruvate + Thiamin diphosphate <=> 2-(alpha-Hydroxyethyl)thiamine diphosphate + CO2 (R00014, EC 1.2.4.1, 2.2.1.6). Catalysed by pyruvate dehydrogenase E1 component subunit alpha: Npun_F5580; pyruvate dehydrogenase E1 component subunit beta: Npun_F3849; acetolactate synthase I/II/III large subunit: Npun_F2094, Npun_R1735, Npun_R4630; acetolactate synthase I/III small subunit: Npun_F1890.
Step 2: 2-(alpha-Hydroxyethyl)thiamine diphosphate + Enzyme N6-(lipoyl)lysine <=> [Dihydrolipoyllysine-residue acetyltransferase] S-acetyldihydrolipoyllysine + Thiamin diphosphate (R03270, EC 1.2.4.1). Catalysed by pyruvate dehydrogenase E1 component subunit alpha: Npun_F5580; pyruvate dehydrogenase E1 component subunit beta: Npun_F3849.
Step 3: [Dihydrolipoyllysine-residue acetyltransferase] S-acetyldihydrolipoyllysine => Acetyl-CoA + Enzyme N6-(dihydrolipoyl)lysine. Acetyl-CoA + Enzyme N6-(dihydrolipoyl)lysine <=> CoA + [Dihydrolipoyllysine-residue acetyltransferase] S-acetyldihydrolipoyllysine (R02569, EC 2.3.1.12). Catalysed by pyruvate dehydrogenase E2 component (dihydrolipoyllysine-residue acetyltransferase): Npun_F6414.
- Alternative to steps 1-3: Pyruvate => Acetyl-CoA. Pyruvate + CoA + NAD+ <=> Acetyl-CoA + CO2 + NADH + H+ (R00209, EC 1.2.1.104). Catalysed by pyruvate dehydrogenase E1 component subunit alpha: Npun_F5580; pyruvate dehydrogenase E1 component subunit beta: Npun_F3849; dihydrolipoyl dehydrogenase: Npun_R4179; pyruvate dehydrogenase E2 component (dihydrolipoyllysine-residue acetyltransferase): Npun_F6414. Alternatively: 2 Reduced ferredoxin + Acetyl-CoA + CO2 + 2 H+ <=> 2 Oxidized ferredoxin + Pyruvate + CoA (R01196, EC 1.2.7.1). Catalysed by pyruvate-ferredoxin/flavodoxin oxidoreductase: Npun_R4132. Alternatively: Pyruvate + CoA + Oxidized flavodoxin <=> Acetyl-CoA + CO2 + Reduced flavodoxin (R10866, EC 1.2.8.1). Catalysed by pyruvate-ferredoxin/flavodoxin oxidoreductase: Npun_R4132.
Step 4: Enzyme N6-(dihydrolipoyl)lysine => Enzyme N6-(lipoyl)lysine. Enzyme N6-(dihydrolipoyl)lysine + NAD+ <=> Enzyme N6-(lipoyl)lysine + NADH + H+ (R07618, EC 1.8.1.4). Catalysed by dihydrolipoyl dehydrogenase: Npun_R4179.

Valine/isoleucine biosynthesis, pyruvate => valine / 2-oxobutanoate => isoleucine (module M00019, partly present)
Step 1: Pyruvate => (S)-2-Acetolactate. (S)-2-Acetolactate + CO2 <=> 2 Pyruvate (R00226, EC 2.2.1.6). Catalysed by acetolactate synthase I/II/III large subunit: Npun_F2094, Npun_R1735, Npun_R4630; acetolactate synthase I/III small subunit: Npun_F1890.
Step 2: (S)-2-Acetolactate <=> 3-Hydroxy-3-methyl-2-oxobutanoic acid (R05071, EC 1.1.1.86). Catalysed by ketol-acid reductoisomerase: Npun_F3618.
Step 3: 3-Hydroxy-3-methyl-2-oxobutanoic acid => (R)-2,3-Dihydroxy-3-methylbutanoate. (R)-2,3-Dihydroxy-3-methylbutanoate + NADP+ <=> 3-Hydroxy-3-methyl-2-oxobutanoic acid + NADPH + H+ (R04440, EC 1.1.1.86). Catalysed by ketol-acid reductoisomerase: Npun_F3618.
- Alternative to steps 2-3: (S)-2-Acetolactate => (R)-2,3-Dihydroxy-3-methylbutanoate. (R)-2,3-Dihydroxy-3-methylbutanoate + NADP+ <=> (S)-2-Acetolactate + NADPH + H+ (R04439, EC 1.1.1.86). Catalysed by ketol-acid reductoisomerase: Npun_F3618.
Step 4: (R)-2,3-Dihydroxy-3-methylbutanoate => 3-Methyl-2-oxobutanoic acid. (R)-2,3-Dihydroxy-3-methylbutanoate <=> 3-Methyl-2-oxobutanoic acid + H2O (R04441, EC 4.2.1.9). Catalysed by dihydroxy-acid dehydratase: Npun_R3783.
Step 5: 3-Methyl-2-oxobutanoic acid <=> L-Valine. Reaction R01214. No gene is listed for this step.
Step 6: New starting compound: 2-Oxobutanoate => (S)-2-Aceto-2-hydroxybutanoate. Pyruvate + 2-Oxobutanoate <=> (S)-2-Aceto-2-hydroxybutanoate + CO2 (R08648, EC 2.2.1.6). Catalysed by acetolactate synthase I/II/III large subunit: Npun_F2094, Npun_R1735, Npun_R4630; acetolactate synthase I/III small subunit: Npun_F1890.
Step 7: (S)-2-Aceto-2-hydroxybutanoate <=> (R)-3-Hydroxy-3-methyl-2-oxopentanoate (R05069, EC 1.1.1.86). Catalysed by ketol-acid reductoisomerase: Npun_F3618.
Step 8: (R)-3-Hydroxy-3-methyl-2-oxopentanoate => (R)-2,3-Dihydroxy-3-methylpentanoate. (R)-2,3-Dihydroxy-3-methylpentanoate + NADP+ <=> (R)-3-Hydroxy-3-methyl-2-oxopentanoate + NADPH + H+ (R05068, EC 1.1.1.86). Catalysed by ketol-acid reductoisomerase: Npun_F3618.
Step 9: (R)-2,3-Dihydroxy-3-methylpentanoate => (S)-3-Methyl-2-oxopentanoic acid. (R)-2,3-Dihydroxy-3-methylpentanoate <=> (S)-3-Methyl-2-oxopentanoic acid + H2O (R05070, EC 4.2.1.9). Catalysed by dihydroxy-acid dehydratase: Npun_R3783.
Step 10: (S)-3-Methyl-2-oxopentanoic acid <=> L-Isoleucine. Reaction R02199. No gene is listed for this step.

Isoleucine biosynthesis, pyruvate => 2-oxobutanoate (module M00535, partly present)
Step 1: Pyruvate => (R)-2-Methylmalate. Reaction R07399. No gene is listed for this step.
Step 2: (R)-2-Methylmalate => 2-Methylmaleate. (R)-2-Methylmalate <=> 2-Methylmaleate + H2O (R03896, EC 4.2.1.35). Catalysed by 3-isopropylmalate/(R)-2-methylmalate dehydratase large subunit: Npun_F0162; 3-isopropylmalate/(R)-2-methylmalate dehydratase small subunit: Npun_F0163.
Step 3: 2-Methylmaleate => D-erythro-3-Methylmalate. 2-Methylmaleate + H2O <=> D-erythro-3-Methylmalate (R03898, EC 4.2.1.35). Catalysed by 3-isopropylmalate/(R)-2-methylmalate dehydratase large subunit: Npun_F0162; 3-isopropylmalate/(R)-2-methylmalate dehydratase small subunit: Npun_F0163.
Step 4: D-erythro-3-Methylmalate => 2-Oxobutanoate. 2-Oxobutanoate + CO2 + NADH + H+ <=> D-erythro-3-Methylmalate + NAD+ (R00994, EC 1.1.1.85). Catalysed by 3-isopropylmalate dehydrogenase: Npun_R2802.

Further reactions
- L-Aspartate => 4-Phospho-L-aspartate. ATP + L-Aspartate <=> ADP + 4-Phospho-L-aspartate (R00480, EC 2.7.2.4). Catalysed by aspartate kinase: Npun_R4597.
- 4-Phospho-L-aspartate => L-Aspartate 4-semialdehyde. L-Aspartate 4-semialdehyde + Orthophosphate + NADP+ <=> 4-Phospho-L-aspartate + NADPH + H+ (R02291, EC 1.2.1.11). Catalysed by aspartate-semialdehyde dehydrogenase: Npun_R0848.
- Links 2-Oxoglutarate + L-Phenylalanine and L-Glutamate + Phenylpyruvate. L-Phenylalanine + 2-Oxoglutarate <=> Phenylpyruvate + L-Glutamate (R00694, EC 2.6.1.1). Catalysed by aspartate aminotransferase: Npun_R0187.
- Links 2-Oxoglutarate + L-Tyrosine and L-Glutamate + 3-(4-Hydroxyphenyl)pyruvate. L-Tyrosine + 2-Oxoglutarate <=> 3-(4-Hydroxyphenyl)pyruvate + L-Glutamate (R00734, EC 2.6.1.1). Catalysed by aspartate aminotransferase: Npun_R0187.
- 2-Oxoglutarate => Succinyl-CoA. 2-Oxoglutarate + CoA + NAD+ <=> Succinyl-CoA + CO2 + NADH + H+ (R08549, EC 1.2.1.105). Catalysed by dihydrolipoyl dehydrogenase: Npun_R4179; 2-oxoglutarate dehydrogenase E2 component (dihydrolipoamide succinyltransferase): Npun_F3162.
- 2-Oxoadipate => Glutaryl-CoA. 2-Oxoadipate + CoA + NAD+ <=> Glutaryl-CoA + CO2 + NADH + H+ (R01933, EC 1.2.1.-). Catalysed by dihydrolipoyl dehydrogenase: Npun_R4179; 2-oxoglutarate dehydrogenase E2 component (dihydrolipoamide succinyltransferase): Npun_F3162.
- (S)-2-Acetolactate => (R)-Acetoin. (S)-2-Acetolactate <=> (R)-Acetoin + CO2 (R02948, EC 4.1.1.5). Catalysed by acetolactate decarboxylase: Npun_R6050.
- 3-Methyl-2-oxobutanoic acid => 2-Methylpropanoyl-CoA. 3-Methyl-2-oxobutanoic acid + CoA + NAD+ <=> 2-Methylpropanoyl-CoA + CO2 + NADH + H+ (R01210, EC 1.2.1.25). Catalysed by dihydrolipoyl dehydrogenase: Npun_R4179.
- (S)-3-Methyl-2-oxopentanoic acid => (S)-2-Methylbutanoyl-CoA. (S)-3-Methyl-2-oxopentanoic acid + CoA + NAD+ <=> (S)-2-Methylbutanoyl-CoA + CO2 + NADH + H+ (R03171, EC 1.2.1.25). Catalysed by dihydrolipoyl dehydrogenase: Npun_R4179.
- Oxaloacetate <=> L-Aspartate. L-Aspartate + 2-Oxoglutarate <=> Oxaloacetate + L-Glutamate (R00355, EC 2.6.1.1). Catalysed by aspartate aminotransferase: Npun_R0187.
- alpha-Isopropylmalate => (2R,3S)-3-Isopropylmalate. (2R,3S)-3-Isopropylmalate <=> alpha-Isopropylmalate (R10170, EC 4.2.1.33). Catalysed by 3-isopropylmalate/(R)-2-methylmalate dehydratase large subunit: Npun_F0162; 3-isopropylmalate/(R)-2-methylmalate dehydratase small subunit: Npun_F0163.
- (2R,3S)-3-Isopropylmalate => 4-Methyl-2-oxopentanoate. (2R,3S)-3-Isopropylmalate + NAD+ <=> 4-Methyl-2-oxopentanoate + CO2 + NADH + H+ (R10052, EC 1.1.1.85). Catalysed by 3-isopropylmalate dehydrogenase: Npun_R2802.
- 4-Methyl-2-oxopentanoate => 3-Methylbutanoyl-CoA. 4-Methyl-2-oxopentanoate + CoA + NAD+ <=> 3-Methylbutanoyl-CoA + CO2 + NADH + H+ (R01651, EC 1.2.1.25). Catalysed by dihydrolipoyl dehydrogenase: Npun_R4179.
- L-Alanine <=> Pyruvate. L-Alanine + Glyoxylate <=> Pyruvate + Glycine (R00369, EC 2.6.1.44). Catalysed by alanine-glyoxylate transaminase / serine-glyoxylate transaminase / serine-pyruvate transaminase: Npun_F4445.
- 2-(2'-Methylthio)ethylmalic acid <=> 3-(2'-Methylthio)ethylmalic acid (R08620, EC 4.2.1.170). Catalysed by 3-isopropylmalate/(R)-2-methylmalate dehydratase large subunit: Npun_F0162.
- 2-(3'-Methylthio)propylmalic acid <=> 3-(3'-Methylthio)propylmalic acid (R08624, EC 4.2.1.170). Catalysed by 3-isopropylmalate/(R)-2-methylmalate dehydratase large subunit: Npun_F0162.
- 2-(4'-Methylthio)butylmalic acid <=> 3-(4'-Methylthio)butylmalic acid (R08628, EC 4.2.1.170). Catalysed by 3-isopropylmalate/(R)-2-methylmalate dehydratase large subunit: Npun_F0162.
- 2-(5'-Methylthio)pentylmalic acid <=> 3-(5'-Methylthio)pentylmalic acid (R08634, EC 4.2.1.170). Catalysed by 3-isopropylmalate/(R)-2-methylmalate dehydratase large subunit: Npun_F0162.
- 2-(6'-Methylthio)hexylmalic acid <=> 3-(6'-Methylthio)hexylmalic acid (R08641, EC 4.2.1.170). Catalysed by 3-isopropylmalate/(R)-2-methylmalate dehydratase large subunit: Npun_F0162.
- 2-(7'-Methylthio)heptylmalic acid <=> 3-(7'-Methylthio)heptylmalic acid (R08645, EC 4.2.1.170). Catalysed by 3-isopropylmalate/(R)-2-methylmalate dehydratase large subunit: Npun_F0162.

Modules complete in this genome
- Ornithine biosynthesis, glutamate => ornithine (M00028)
- Citrate cycle, first carbon oxidation, oxaloacetate => 2-oxoglutarate (M00010)
- Leucine biosynthesis, 2-oxoisovalerate => 2-oxoisocaproate (M00432)
- Pyruvate oxidation, pyruvate => acetyl-CoA (M00307)
